2_gapfilling_blastp (AuReMe/MeneVal): ethanolamine utilization
Organism: an organism or community that the file does not name
5 reactions and 20 genes.

1. Acetate kinase (ACETATEKIN-RXN)
   ATP + acetate <=> ADP + acetyl phosphate  (cytosol)
   Genes: (c4530) or (c2838)

2. Phosphate acetyltransferase (PHOSACETYLTRANS-RXN)
   phosphate + acetyl-CoA <=> CoA + acetyl phosphate  (cytosol)
   Genes: (c2983) or (c2840) or (c2988)

3. Alcohol dehydrogenase, propanol-preferring (ALCOHOL-DEHYDROG-RXN)
   ethanol + NAD+ <=> acetaldehyde + NADH + H+  (cytosol)
   Genes: (c4828) or (c4524) or (c1705) or (c4410) or (c4009) or (c0447) or (c2978) or (c1911) or (c0762) or (c2978 and c4524) or (c0465) or (c0687)

4. acetaldehyde:NAD+ oxidoreductase (CoA-acetylating) (ACETALD-DEHYDROG-RXN)
   acetaldehyde + CoA + NAD+ <=> H+ + acetyl-CoA + NADH  (cytosol)
   Genes: (c4534 and c2980) or (c1705)

5. Ethanolamine ammonia-lyase (ETHAMLY-RXN)
   ethanolamine => acetaldehyde + ammonium  (cytosol)
   Genes: (c2975) or (c2974)

Genes: c4534, c2980, c1705, c4530, c2838, c4828, c4524, c4410, c4009, c0447, c2978, c1911, c0762, c0465, c0687, c2975, c2974, c2983, c2840, c2988